# Sulfur cycle - Janibacter cremeus
KEGG pathway jcr01320
Organism: Janibacter cremeus (Prokaryotes > Bacteria > Actinomycetota > Janibacter)
Genes are placed on KEGG's reference pathway by orthology. The organism may not use every step.
Only part of this genome's gene assignments is listed here.
Class: Pathway map

[Assimilatory sulfate reduction, sulfate => H2S (module M00176, partly present)]
1. Sulfate => Adenylyl sulfate. ATP + Sulfate <=> Diphosphate + Adenylyl sulfate (R00529, EC 2.7.7.4). Catalysed by sulfate adenylyltransferase subunit 1: O9K63_00415, O9K63_16755; sulfate adenylyltransferase subunit 2: cysD (O9K63_00410), cysD (O9K63_16750).
2. Adenylyl sulfate => 3'-Phosphoadenylyl sulfate. Reaction R00509.
3. 3'-Phosphoadenylyl sulfate => Sulfite. Thioredoxin + 3'-Phosphoadenylyl sulfate <=> Thioredoxin disulfide + Sulfite + Adenosine 3',5'-bisphosphate (R02021, EC 1.8.4.8). Catalysed by phosphoadenosine phosphosulfate reductase: O9K63_05025.
4. Sulfite => Hydrogen sulfide. Hydrogen sulfide + 6 Oxidized ferredoxin + 3 H2O <=> Sulfite + 6 Reduced ferredoxin + 6 H+ (R00859, EC 1.8.7.1). Catalysed by sulfite reductase (ferredoxin): O9K63_05030.

[Further reactions]
Hydrogen sulfide => L-Cysteine. O-Acetyl-L-serine + Hydrogen sulfide <=> L-Cysteine + Acetate (R00897, EC 2.5.1.47). Catalysed by cysteine synthase: cysK (O9K63_09835).

[Other genes on the map]
O9K63_10590: thiosulfate dehydrogenase (quinone) large subunit [K16937; EC 1.8.5.2]

[Modules complete in this genome]
Cysteine biosynthesis, serine => cysteine (M00021)
